A KEGG organism pathway
Organism: Diaphorobacter sp. MNS-0 (Prokaryotes > Bacteria > Betaproteobacteria > Diaphorobacter)
Derived from the reference map by orthology, which does not show that the pathway is active here.
Only part of this genome's gene assignments is listed here.

[Genes]
* rplA (K2L43_17210): large subunit ribosomal protein L1 [K02863]
* rplJ (K2L43_17205): large subunit ribosomal protein L10 [K02864]
* rplK (K2L43_17215): large subunit ribosomal protein L11 [K02867]
* rplM (K2L43_03345): 50S ribosomal protein L13 [K02871]
* rplN (K2L43_02140): large subunit ribosomal protein L14 [K02874]
* rplO (K2L43_02185): large subunit ribosomal protein L15 [K02876]
* rplP (K2L43_01630): large subunit ribosomal protein L16 [K02878]
* rplQ (K2L43_02220): large subunit ribosomal protein L17 [K02879]
* rplR (K2L43_02170): large subunit ribosomal protein L18 [K02881]
* rplB (K2L43_01610): large subunit ribosomal protein L2 [K02886]
* rplT (K2L43_08185): large subunit ribosomal protein L20 [K02887]
* rplU (K2L43_04400): large subunit ribosomal protein L21 [K02888]
* rplV (K2L43_01620): large subunit ribosomal protein L22 [K02890]
* rplW (K2L43_01605): large subunit ribosomal protein L23 [K02892]
* rplX (K2L43_02145): large subunit ribosomal protein L24 [K02895]
* rpmA (K2L43_04405): large subunit ribosomal protein L27 [K02899]
* rpmB (K2L43_14560): large subunit ribosomal protein L28 [K02902]
* rpmC (K2L43_01635): large subunit ribosomal protein L29 [K02904]
* rplC (K2L43_01595): large subunit ribosomal protein L3 [K02906]
* rpmD (K2L43_02180): large subunit ribosomal protein L30 [K02907]
* rpmF (K2L43_14130): large subunit ribosomal protein L32 [K02911]
* rpmG (K2L43_14565): large subunit ribosomal protein L33 [K02913]
* rpmH (K2L43_18495): large subunit ribosomal protein L34 [K02914]
* rpmI (K2L43_08180): large subunit ribosomal protein L35 [K02916]
* rpmJ (K2L43_02195): large subunit ribosomal protein L36 [K02919]
* rplE (K2L43_02150): large subunit ribosomal protein L5 [K02931]
* rplL (K2L43_17200): large subunit ribosomal protein L7/L12 [K02935]
* rplI (K2L43_13730): large subunit ribosomal protein L9 [K02939]
* rpsA (K2L43_07885): small subunit ribosomal protein S1 [K02945]
* rpsK (K2L43_02205): small subunit ribosomal protein S11 [K02948]
* rpsL (K2L43_01570): small subunit ribosomal protein S12 [K02950]
* rpsM (K2L43_02200): small subunit ribosomal protein S13 [K02952]
* rpsN (K2L43_02155): small subunit ribosomal protein S14 [K02954]
* rpsO (K2L43_04900): small subunit ribosomal protein S15 [K02956]
* rpsP (K2L43_14440): small subunit ribosomal protein S16 [K02959]
* rpsQ (K2L43_01640): small subunit ribosomal protein S17 [K02961]
* rpsR (K2L43_13735): small subunit ribosomal protein S18 [K02963]
* rpsS (K2L43_01615): small subunit ribosomal protein S19 [K02965]
* rpsB (K2L43_07400): small subunit ribosomal protein S2 [K02967]
* rpsU (K2L43_12230): small subunit ribosomal protein S21 [K02970]
* rpsC (K2L43_01625): small subunit ribosomal protein S3 [K02982]
* rpsD (K2L43_02210): small subunit ribosomal protein S4 [K02986]
* rpsE (K2L43_02175): small subunit ribosomal protein S5 [K02988]
* rpsF (K2L43_13745): small subunit ribosomal protein S6 [K02990]
* rpsG (K2L43_01575): small subunit ribosomal protein S7 [K02992]
* rpsH (K2L43_02160): small subunit ribosomal protein S8 [K02994]
* rpsI (K2L43_03350): small subunit ribosomal protein S9 [K02996]

The pathway described above: Ribosome - Diaphorobacter sp. MNS-0
KEGG pathway dim03010
Class: Genetic Information Processing > Translation
